Cardiolipin Biosynthesis CL(10:0/a-15:0/i-16:0/i-21:0) (SMP0601810)

Organism: Rattus norvegicus
Category: Metabolite Pathway / Metabolic
Propagated by homology from SMP0179816

Summary:
Cardiolipin (CL) is an important component of the inner mitochondrial membrane where it constitutes about 20% of the total lipid composition. It is essential for the optimal function of numerous enzymes that are involved in mitochondrial energy metabolism (Wikipedia). Cardiolipin biosynthesis occurs mainly in the mitochondria, but there also exists an alternative synthesis route for CDP-diacylglycerol that takes place in the endoplasmic reticulum. This second route may supplement this pathway. All membrane-localized enzymes are coloured dark green in the image. First, dihydroxyacetone phosphate (or glycerone phosphate) from glycolysis is used by the cytosolic enzyme glycerol-3-phosphate dehydrogenase [NAD(+)] to synthesize sn-glycerol 3-phosphate. Second, the mitochondrial outer membrane enzyme glycerol-3-phosphate acyltransferase esterifies an acyl-group to the sn-1 position of sn-glycerol 3-phosphate to form 1-acyl-sn-glycerol 3-phosphate (lysophosphatidic acid or LPA). Third, the enzyme 1-acyl-sn-glycerol-3-phosphate acyltransferase converts LPA into phosphatidic acid (PA or 1,2-diacyl-sn-glycerol 3-phosphate) by esterifying an acyl-group to the sn-2 position of the glycerol backbone. PA is then transferred to the inner mitochondrial membrane to continue cardiolipin synthesis. Fourth, magnesium-dependent phosphatidate cytidylyltransferase catalyzes the conversion of PA into CDP-diacylglycerol. Fifth, CDP-diacylglycerol--glycerol-3-phosphate 3-phosphatidyltransferase synthesizes phosphatidylglycerophosphate (PGP). Sixth, phosphatidylglycerophosphatase and protein-tyrosine phosphatase dephosphorylates PGP to form phosphatidylglycerol (PG). Last, cardiolipin synthase catalyzes the synthesis of cardiolipin by transferring a phosphatidyl group from a second CDP-diacylglycerol to PG. It requires a divalent metal cation cofactor.

References:
PMID 15057822, PMID 22673903, PMID 15489334, PMID 15632090